# Ubiquinone and other terpenoid-quinone biosynthesis - Rickettsia massiliae AZT80
KEGG pathway rmi00130
Organism: Rickettsia massiliae AZT80 (Prokaryotes > Bacteria > Alphaproteobacteria > Rickettsia)
Projected from a reference pathway through KEGG orthologs, so not all of it need apply to this organism.
Class: Metabolism > Metabolism of cofactors and vitamins

[Ubiquinone biosynthesis, prokaryotes, chorismate (+ polyprenyl-PP) => ubiquinol (module M00117, partly present)]
Step 1: Chorismate <=> 4-Hydroxybenzoate. Reaction R01302. No gene is listed for this step.
Step 2: 4-Hydroxybenzoate + all-trans-Polyprenyl diphosphate => 4-Hydroxy-3-polyprenylbenzoate. all-trans-Polyprenyl diphosphate + 4-Hydroxybenzoate <=> 4-Hydroxy-3-polyprenylbenzoate + Diphosphate (R05000, EC 2.5.1.39). Catalysed by 4-hydroxybenzoate polyprenyltransferase: ubiA (RMB_02660).
Step 3: 4-Hydroxy-3-polyprenylbenzoate => 2-Polyprenylphenol. 2-Polyprenylphenol + CO2 <=> 4-Hydroxy-3-polyprenylbenzoate (R04985, EC 4.1.1.98). Catalysed by 4-hydroxy-3-polyprenylbenzoate decarboxylase: RMB_06805; flavin prenyltransferase: RMB_03940.
Step 4: 2-Polyprenylphenol => 2-Polyprenyl-6-hydroxyphenol. Reaction R08768. No gene is listed for this step.
Step 5: 2-Polyprenyl-6-hydroxyphenol => 2-Polyprenyl-6-methoxyphenol. 2-Polyprenyl-6-hydroxyphenol + S-Adenosyl-L-methionine <=> 2-Polyprenyl-6-methoxyphenol + S-Adenosyl-L-homocysteine (R08769, EC 2.1.1.222). Catalysed by 2-polyprenyl-6-hydroxyphenyl methylase / 3-demethylubiquinone-9 3-methyltransferase: RMB_03155.
Step 6: 2-Polyprenyl-6-methoxyphenol => 2-Methoxy-6-all-trans-polyprenyl-1,4-benzoquinol. 2-Polyprenyl-6-methoxyphenol + Oxygen <=> 2-Methoxy-6-all-trans-polyprenyl-1,4-benzoquinol + H2O (R12658, EC 1.14.13.-). Catalysed by 2-octaprenyl-6-methoxyphenol hydroxylase: RMB_03715.
Step 7: 2-Methoxy-6-all-trans-polyprenyl-1,4-benzoquinol => 5-Methoxy-2-methyl-3-(all-trans-polyprenyl)benzene-1,4-diol. S-Adenosyl-L-methionine + 2-Methoxy-6-all-trans-polyprenyl-1,4-benzoquinol <=> S-Adenosyl-L-homocysteine + 5-Methoxy-2-methyl-3-(all-trans-polyprenyl)benzene-1,4-diol (R09737, EC 2.1.1.201). Catalysed by demethylmenaquinone methyltransferase / 2-methoxy-6-polyprenyl-1,4-benzoquinol methylase: ubiE (RMB_02745).
Step 8: 5-Methoxy-2-methyl-3-(all-trans-polyprenyl)benzene-1,4-diol => 3-Demethylubiquinol. 5-Methoxy-2-methyl-3-(all-trans-polyprenyl)benzene-1,4-diol + Reduced acceptor + Oxygen <=> 3-Demethylubiquinol + Acceptor + H2O (R12067, EC 1.14.99.60). Catalysed by 3-demethoxyubiquinol 3-hydroxylase: RMB_01375.
Step 9: 3-Demethylubiquinol => Ubiquinol. S-Adenosyl-L-methionine + 3-Demethylubiquinol <=> S-Adenosyl-L-homocysteine + Ubiquinol (R12657, EC 2.1.1.64). Catalysed by 2-polyprenyl-6-hydroxyphenyl methylase / 3-demethylubiquinone-9 3-methyltransferase: RMB_03155.

[Further reactions]
  Demethylmenaquinol => Menaquinol. Demethylmenaquinol + S-Adenosyl-L-methionine <=> Menaquinol + S-Adenosyl-L-homocysteine (R09736, EC 2.1.1.163). Catalysed by demethylmenaquinone methyltransferase / 2-methoxy-6-polyprenyl-1,4-benzoquinol methylase: ubiE.
  Links 2-Polyprenyl-3-methyl-6-methoxy-1,4-benzoquinone and 2-Polyprenyl-3-methyl-5-hydroxy-6-methoxy-1,4-benzoquinone. 2-Polyprenyl-3-methyl-6-methoxy-1,4-benzoquinone + Reduced acceptor + Oxygen <=> 2-Polyprenyl-3-methyl-5-hydroxy-6-methoxy-1,4-benzoquinone + Acceptor + H2O (R08775, EC 1.14.13.-). Catalysed by 3-demethoxyubiquinol 3-hydroxylase: RMB_01375.
  2-Polyprenyl-6-methoxyphenol + Oxygen <=> 2-Polyprenyl-6-methoxy-1,4-benzoquinone + H2O (R08773, EC 1.14.13.-). Catalysed by 2-octaprenyl-6-methoxyphenol hydroxylase: RMB_03715.
  2-Polyprenyl-6-methoxy-1,4-benzoquinone + S-Adenosyl-L-methionine <=> 2-Polyprenyl-3-methyl-6-methoxy-1,4-benzoquinone + S-Adenosyl-L-homocysteine (R08774). Catalysed by demethylmenaquinone methyltransferase / 2-methoxy-6-polyprenyl-1,4-benzoquinol methylase: ubiE.
